One subsystem of GCF_020709275.1 (pascalaldo/bigg_models_data), a genome-scale metabolic model of an organism or community that the file does not name: 11 reactions and 13 genes.
The model file names no subsystems; reactions are grouped by the subsystem or pathway that their identifiers have in BiGG, VMH, KEGG or MetaCyc, so a group may be only a fragment of its pathway.

1. Allantoate amidinohydrolase  reversible, EC 3.5.3.4
   Allantoate + H2O <-> (-)-Ureidoglycolate + Urea  (cytosol)

2. Phosphoribosylpyrophosphate synthetase, EC 2.7.6.1
   ATP + Alpha-D-Ribose 5-phosphate <-> AMP + H+ + 5-Phospho-alpha-D-ribose 1-diphosphate  (cytosol)
   Genes: CLOINNGCF_020709275_02980

3. ATP phosphoribosyltransferase, EC 2.4.2.17
   ATP + 5-Phospho-alpha-D-ribose 1-diphosphate -> Diphosphate + 1-(5-Phosphoribosyl)-ATP  (cytosol)
   Genes: CLOINNGCF_020709275_16215

4. Phosphoribosyl-ATP pyrophosphatase, EC 3.6.1.31
   H2O + 1-(5-Phosphoribosyl)-ATP -> H+ + Diphosphate + 1-(5-Phosphoribosyl)-AMP  (cytosol)
   Genes: CLOINNGCF_020709275_16255

5. Phosphoribosyl-AMP cyclohydrolase, EC 3.5.4.19
   H2O + 1-(5-Phosphoribosyl)-AMP -> 1-(5-Phosphoribosyl)-5-[(5-phosphoribosylamino)methylideneamino]imidazole-4-carboxamide  (cytosol)
   Genes: CLOINNGCF_020709275_16250 or CLOINNGCF_020709275_16255

6. 1-(5-phosphoribosyl)-5-[(5-phosphoribosylamino)methylideneamino)imidazole-4-carboxamide isomerase, EC 5.3.1.16
   1-(5-Phosphoribosyl)-5-[(5-phosphoribosylamino)methylideneamino]imidazole-4-carboxamide <-> 5-[(5-phospho-1-deoxyribulos-1-ylamino)methylideneamino]-1-(5-phosphoribosyl)imidazole-4-carboxamide  (cytosol)
   Genes: CLOINNGCF_020709275_16240

7. Imidazole-glycerol-3-phosphate synthase, EC 2.4.2.-, 4.1.3.-
   L-Glutamine + 5-[(5-phospho-1-deoxyribulos-1-ylamino)methylideneamino]-1-(5-phosphoribosyl)imidazole-4-carboxamide -> 5-Amino-1-(5-Phospho-D-ribosyl)imidazole-4-carboxamide + D-erythro-1-(Imidazol-4-yl)glycerol 3-phosphate + L-Glutamate + H+  (cytosol)
   Genes: CLOINNGCF_020709275_16245 or (CLOINNGCF_020709275_16235 and CLOINNGCF_020709275_16245)

8. Imidazoleglycerol-phosphate dehydratase, EC 4.2.1.19
   D-erythro-1-(Imidazol-4-yl)glycerol 3-phosphate -> H2O + 3-(Imidazol-4-yl)-2-oxopropyl phosphate  (cytosol)
   Genes: CLOINNGCF_020709275_16230

9. Histidinol-phosphate transaminase, EC 2.6.1.9
   L-Glutamate + 3-(Imidazol-4-yl)-2-oxopropyl phosphate -> 2-Oxoglutarate + L-Histidinol phosphate  (cytosol)
   Genes: CLOINNGCF_020709275_16225

10. Histidinol-phosphatase, EC 3.1.3.15
   H2O + L-Histidinol phosphate -> L-Histidinol + Phosphate  (cytosol)
   Genes: CLOINNGCF_020709275_05845 or CLOINNGCF_020709275_09450 or CLOINNGCF_020709275_10435 or CLOINNGCF_020709275_16230

11. Histidinol dehydrogenase, EC 1.1.1.23
   H2O + L-Histidinol + 2 NAD+ -> 3 H+ + L-Histidine + 2 NADH  (cytosol)
   Genes: CLOINNGCF_020709275_16220

Genes: CLOINNGCF_020709275_16215, CLOINNGCF_020709275_16220, CLOINNGCF_020709275_05845, CLOINNGCF_020709275_09450, CLOINNGCF_020709275_10435, CLOINNGCF_020709275_16230, CLOINNGCF_020709275_16225, CLOINNGCF_020709275_16245, CLOINNGCF_020709275_16235, CLOINNGCF_020709275_16250, CLOINNGCF_020709275_16255, CLOINNGCF_020709275_16240, CLOINNGCF_020709275_02980

Subsystem: Histidine metabolism